Cardiolipin Biosynthesis CL(i-13:0/14:0/i-16:0/21:0) (SMP0231551, PW233294)

Organism: Homo sapiens
Category: Metabolite Pathway / Metabolic

Summary
Cardiolipin (CL) is an important component of the inner mitochondrial membrane where it constitutes about 20% of the total lipid composition. It is essential for the optimal function of numerous enzymes that are involved in mitochondrial energy metabolism (Wikipedia). Cardiolipin biosynthesis occurs mainly in the mitochondria, but there also exists an alternative synthesis route for CDP-diacylglycerol that takes place in the endoplasmic reticulum. This second route may supplement this pathway. All membrane-localized enzymes are coloured dark green in the image. First, dihydroxyacetone phosphate (or glycerone phosphate) from glycolysis is used by the cytosolic enzyme glycerol-3-phosphate dehydrogenase [NAD(+)] to synthesize sn-glycerol 3-phosphate. Second, the mitochondrial outer membrane enzyme glycerol-3-phosphate acyltransferase esterifies an acyl-group to the sn-1 position of sn-glycerol 3-phosphate to form 1-acyl-sn-glycerol 3-phosphate (lysophosphatidic acid or LPA). Third, the enzyme 1-acyl-sn-glycerol-3-phosphate acyltransferase converts LPA into phosphatidic acid (PA or 1,2-diacyl-sn-glycerol 3-phosphate) by esterifying an acyl-group to the sn-2 position of the glycerol backbone. PA is then transferred to the inner mitochondrial membrane to continue cardiolipin synthesis. Fourth, magnesium-dependent phosphatidate cytidylyltransferase catalyzes the conversion of PA into CDP-diacylglycerol. Fifth, CDP-diacylglycerol--glycerol-3-phosphate 3-phosphatidyltransferase synthesizes phosphatidylglycerophosphate (PGP). Sixth, phosphatidylglycerophosphatase and protein-tyrosine phosphatase dephosphorylates PGP to form phosphatidylglycerol (PG). Last, cardiolipin synthase catalyzes the synthesis of cardiolipin by transferring a phosphatidyl group from a second CDP-diacylglycerol to PG. It requires a divalent metal cation cofactor.

Reactions among these elements
1. Dihydroxyacetone phosphate + NADH => Glycerol 3-phosphate + NAD; catalyst: Glycerol-3-phosphate dehydrogenase [NAD(+)], cytoplasmic (GPD1)
2. Isotridecanoyl-CoA + Glycerol 3-phosphate => Coenzyme A + LysoPA(i-13:0/0:0); catalyst: Glycerol-3-phosphate acyltransferase (GPAM)

Proteins
Glycerol-3-phosphate dehydrogenase [NAD(+)], cytoplasmic (GPD1, P21695); 1-Acyl-sn-glycerol-3-phosphate acyltransferase epsilon (AGPAT5, Q9NUQ2); Phosphatidate cytidylyltransferase 2 (CDS2, O95674); CDP-diacylglycerol--glycerol-3-phosphate 3-phosphatidyltransferase, mitochondrial (PGS1, Q32NB8); Phosphatidylglycerophosphatase and protein-tyrosine phosphatase 1 (PTPMT1, Q8WUK0); Cardiolipin synthase (CRLS1, Q9UJA2); Glycerol-3-phosphate acyltransferase

Genes in the diagram
GPAM

Metabolites
Coenzyme A; Cytidine monophosphate; Cytidine triphosphate; Dihydroxyacetone phosphate; Glycerol 3-phosphate; Hydrogen Ion; Isotridecanoyl-CoA; LysoPA(i-13:0/0:0); NAD; NADH; PG(16:0/16:0); Phosphate; Pyrophosphate; Tetradecanoyl-CoA ; Water

References
PMID 16678169, PMID 21173190, PMID 22409430, PMID 16460752, PMID 24549054, PMID 7772607, PMID 14702039, PMID 17974005